EMBL GEMs Lactobacillus plantarum WCFS1: Sterol Biosynthesis
Organism: Lactobacillus plantarum WCFS1
6 reactions and 3 genes.
The model file names no subsystems; reactions are grouped by the subsystem or pathway that their identifiers have in BiGG, VMH, KEGG or MetaCyc, so a group may be only a fragment of its pathway.

1. Mevalonate kinase  atp (MEVK1), EC 2.7.1.36
   ATP + R Mevalonate -> ADP + H+ + R 5 Phosphomevalonate  (cytosol)
   Genes: YP_004889543.1

2. Phosphomevalonate kinase (PMEVK), EC 2.7.4.2
   ATP + R 5 Phosphomevalonate -> ADP + R 5 Diphosphomevalonate  (cytosol)
   Genes: YP_004889541.1

3. Diphosphomevalonate decarboxylase (DPMVD), EC 4.1.1.33
   ATP + R 5 Diphosphomevalonate -> ADP + CO2 + Isopentenyl diphosphate + Phosphate  (cytosol)
   Genes: YP_004889542.1

4. Mevalonate kinase  ctp (MEVK2), EC 2.7.1.36
   CTP + R Mevalonate -> CDP + H+ + R 5 Phosphomevalonate  (cytosol)
   Genes: YP_004889543.1

5. Mevalonate kinase  gtp (MEVK3), EC 2.7.1.36
   GTP + R Mevalonate -> GDP + H+ + R 5 Phosphomevalonate  (cytosol)
   Genes: YP_004889543.1

6. Mevalonate kinase  utp (MEVK4), EC 2.7.1.36
   UTP + R Mevalonate -> H+ + UDP + R 5 Phosphomevalonate  (cytosol)
   Genes: YP_004889543.1